One subsystem of AGORA 1.03 Butyrivibrio fibrisolvens 16/4, a genome-scale metabolic model of Butyrivibrio fibrisolvens 16/4: 24 reactions and 23 genes.

1. Amylopectin hydrolysis
   Amylopectin, 900 repeat units + 299 Water → 300 maltotriose  (extracellular space)

2. 1,4-beta-D-Glucan glucohydrolase, EC 3.2.1.21, 3.2.1.74
   cellobiose + Water → 2 D-glucose  (cytosol)
   Genes: 657324.3.peg.175 or (657324.3.peg.3027 and 657324.3.peg.3028 and 657324.3.peg.3029) or (657324.3.peg.548 and 657324.3.peg.549 and 657324.3.peg.550) or 657324.3.peg.825 or (657324.3.peg.839 and 657324.3.peg.840)

3. beta-glucosidase (methyl-alpha-D-glucoside)
   Water + alpha-Methyl-D-glucoside ⇌ D-glucose + methanol  (cytosol)
   Genes: 657324.3.peg.175 or (657324.3.peg.3027 and 657324.3.peg.3028 and 657324.3.peg.3029) or (657324.3.peg.548 and 657324.3.peg.549 and 657324.3.peg.550) or 657324.3.peg.825 or (657324.3.peg.839 and 657324.3.peg.840)

4. beta-glucosidase
   Water + beta-Methylglucoside ⇌ D-glucose + methanol  (cytosol)
   Genes: 657324.3.peg.175 or (657324.3.peg.3027 and 657324.3.peg.3028 and 657324.3.peg.3029) or (657324.3.peg.548 and 657324.3.peg.549 and 657324.3.peg.550) or 657324.3.peg.825 or (657324.3.peg.839 and 657324.3.peg.840)

5. Maltose phosphorylase
   Maltose + hydrogenphosphate ⇌ beta D-Glucose 1-phosphate + D-glucose  (cytosol)
   Genes: (657324.3.peg.60 and 657324.3.peg.61) or (657324.3.peg.60 and 657324.3.peg.61)

6. alpha,alpha-Trehalose:orthophosphate beta-D-glucosyltransferase
   hydrogenphosphate + Trehalose ⇌ beta D-Glucose 1-phosphate + D-glucose  (cytosol)
   Genes: (657324.3.peg.60 and 657324.3.peg.61) or (657324.3.peg.60 and 657324.3.peg.61)

7. 1,4-beta-D-Glucan glucohydrolase, reversible
   cellobiose + Water ⇌ 2 beta D-glucose  (cytosol)
   Genes: 657324.3.peg.175 or (657324.3.peg.3027 and 657324.3.peg.3028 and 657324.3.peg.3029) or (657324.3.peg.548 and 657324.3.peg.549 and 657324.3.peg.550) or 657324.3.peg.825 or (657324.3.peg.839 and 657324.3.peg.840)

8. Maltodextrin glucosidase (dextrin)
   Dextrin + 5 Water → 6 D-glucose  (cytosol)
   Genes: 657324.3.peg.2865

9. beta-fructofuranosidase, EC 3.2.1.26
   Water + Sucrose 6-phosphate → D-Fructose + D-Glucose 6-phosphate  (cytosol)
   Genes: 657324.3.peg.1807 or 657324.3.peg.2142

10. Isomaltose 6-alpha-D-glucanohydrolase
   Water + Isomaltose, Brachiose → 2 D-glucose  (cytosol)
   Genes: 657324.3.peg.2865

11. pullulane hydrolysis by alpha-1,6 pullulanase and alpha-amylase
   399 Water + pullulan (n=1200 repeat units, alpha-1,4 and alph-1,6 bounds) → 400 maltotriose  (extracellular space)

12. trehalose-6-phosphate hydrolase, EC 3.2.1.122, 3.2.1.93
   Water + alpha,alpha-Trehalose 6-phosphate → D-Glucose 6-phosphate + D-glucose  (cytosol)
   Genes: 657324.3.peg.2088 or 657324.3.peg.2866

13. Amylomaltase (maltotriose), EC 2.4.1.25
   Maltose + maltotriose → D-glucose + Maltotetraose  (cytosol)
   Genes: 657324.3.peg.547

14. Amylomaltase (maltotetraose), EC 2.4.1.25
   Maltose + Maltotetraose → D-glucose + maltopentaose  (cytosol)
   Genes: 657324.3.peg.547

15. Amylomaltase (maltopentaose), EC 2.4.1.25
   Maltose + maltopentaose → D-glucose + Maltohexaose  (cytosol)
   Genes: 657324.3.peg.547

16. Amylomaltase (maltohexaose), EC 2.4.1.25
   Maltose + Maltohexaose → D-glucose + maltoheptaose  (cytosol)
   Genes: 657324.3.peg.547

17. Maltodextrin glucosidase (maltoheptaose), EC 3.2.1.20
   Water + maltoheptaose → D-glucose + Maltohexaose  (cytosol)
   Genes: 657324.3.peg.2865

18. Maltodextrin glucosidase (maltohexaose), EC 3.2.1.20
   Water + Maltohexaose → D-glucose + maltopentaose  (cytosol)
   Genes: 657324.3.peg.2865

19. Maltodextrin glucosidase (maltopentaose), EC 3.2.1.20, 3.2.1.74
   Water + maltopentaose → D-glucose + Maltotetraose  (cytosol)
   Genes: 657324.3.peg.2865

20. Maltodextrin glucosidase (maltotetraose)
   Water + Maltotetraose → D-glucose + maltotriose  (cytosol)
   Genes: 657324.3.peg.2865

21. Maltodextrin Glucosidase (Maltotriose), EC 3.2.1.20
   Water + maltotriose → D-glucose + Maltose  (cytosol)
   Genes: 657324.3.peg.2865

22. Alpha-Glucosidase, EC 3.2.1.20
   Water + Maltose → 2 D-glucose  (cytosol)
   Genes: 657324.3.peg.1027 or 657324.3.peg.2116 or 657324.3.peg.2865

23. Glycogen phosphorylase
   Glycogen + proton + hydrogenphosphate ⇌ D-Glucose 1-phosphate + glycogen(n-1)  (cytosol)
   Genes: 657324.3.peg.21 or 657324.3.peg.2431

24. Glycogen synthase ADPGlc
   ADP alpha-D-glucoside(2-) + glycogen(n-1) ⇌ ADP + Glycogen  (cytosol)
   Genes: 657324.3.peg.1774

Genes: 657324.3.peg.547, 657324.3.peg.175, 657324.3.peg.3027, 657324.3.peg.3028, 657324.3.peg.3029, 657324.3.peg.548, 657324.3.peg.549, 657324.3.peg.550, 657324.3.peg.825, 657324.3.peg.839, 657324.3.peg.840, 657324.3.peg.2865, 657324.3.peg.1807, 657324.3.peg.2142, 657324.3.peg.21, 657324.3.peg.2431, 657324.3.peg.1774, 657324.3.peg.1027, 657324.3.peg.2116, 657324.3.peg.60, 657324.3.peg.61, 657324.3.peg.2088, 657324.3.peg.2866

Subsystem: Starch and sucrose metabolism